Model Exported from COBRA Toolbox (segrelab/Prochlorococcus_Model): Glutathione metabolism
Organism: Prochlorococcus marinus subsp. pastoris str. CCMP1986
7 reactions and 12 genes.

1. Isocitrate:NADP+ oxidoreductase
   NADP+ + Isocitrate => NADPH + CO2 + 2-Oxoglutarate + H+  (cytoplasm)
   Genes: COBRAProtein518

2. glutathione:NADP+ oxidoreductase
   NADP+ + 2 Glutathione <=> NADPH + H+ + Glutathione disulfide  (cytoplasm)
   Genes: COBRAProtein217

3. glutathione:hydrogen-peroxide oxidoreductase
   Hydrogen peroxide + 2 Glutathione => 2 H2O + Glutathione disulfide  (cytoplasm)
   Genes: COBRAProtein361 and COBRAProtein24 and COBRAProtein141 and COBRAProtein309 and COBRAProtein328

4. glutathione gamma-glutamylaminopeptidase
   H2O + Glutathione => L-Glutamate + Cys-Gly  (cytoplasm)

5. L-cysteinylglycine dipeptidase
   H2O + Cys-Gly => Glycine + L-Cysteine  (cytoplasm)
   Genes: COBRAProtein358 and COBRAProtein359 and COBRAProtein452 and COBRAProtein142

6. gamma-L-glutamyl-L-cysteine:glycine ligase
   ATP + Glycine + gamma-L-Glutamyl-L-cysteine => ADP + Orthophosphate + Glutathione  (cytoplasm)
   Genes: COBRAProtein70

7. L-glutamate:L-cysteine gamma-ligase (ADP-forming)
   ATP + L-Glutamate + L-Cysteine => ADP + Orthophosphate + gamma-L-Glutamyl-L-cysteine  (cytoplasm)